De Novo Triacylglycerol Biosynthesis TG(18:0/20:1(11Z)/18:1(9Z)) (SMP0152333)

Organism: Bos taurus
Category: Metabolite Pathway / Metabolic
Propagated by homology from SMP0018493

Description
A triglyceride (TG, triacylglycerol, TAG, or triacylglyceride) is an ester derived from glycerol and three fatty acids. Triglycerides are the main constituents of body fat in humans and other animals, as well as vegetable fat. They are also present in the blood to enable the bidirectional transference of adipose fat and blood glucose from the liver, and are a major component of human skin oils. (Wikipedia) De novo biosynthesis of triglycerides is also known as the phosphatidic acid pathway, and it is mainly associated with the liver and adipose tissue. All membrane-localized enzymes are coloured dark green in the image. First, dihydroxyacetone phosphate (or glycerone phosphate) from glycolysis is used by the cytosolic enzyme glycerol-3-phosphate dehydrogenase [NAD(+)] to synthesize sn-glycerol 3-phosphate. Second, the mitochondrial outer membrane enzyme glycerol-3-phosphate acyltransferase esterifies an acyl-group to the sn-1 position of sn-glycerol 3-phosphate to form 1-acyl-sn-glycerol 3-phosphate (lysophosphatidic acid or LPA). The next three steps are localized to the endoplasmic reticulum membrane. The enzyme 1-acyl-sn-glycerol-3-phosphate acyltransferase converts LPA into phosphatidic acid (1,2-diacyl-sn-glycerol 3-phosphate) by esterifying an acyl-group to the sn-2 position of the glycerol backbone. Next, magnesium-dependent phosphatidate phosphatase catalyzes the conversion of phosphatidic acid into diacylglycerol. Last, the enzyme diacylglycerol O-acyltransferase synthesizes triacylglycerol from diacylglycerol and a fatty acyl-CoA.

Reactions among these elements
1. Dihydroxyacetone phosphate + NADH => Glycerol 3-phosphate + NAD; catalysed by Glycerol-3-phosphate dehydrogenase [NAD(+)], cytoplasmic (GPD1)
2. Stearoyl-CoA + Glycerol 3-phosphate => Coenzyme A + LysoPA(18:0/0:0); catalysed by Glycerol-3-phosphate acyltransferase (GNPAT), glycerol-3-phosphate acyltransferase
3. LysoPA(18:0/0:0) + Gondoyl-CoA => Coenzyme A + PA(18:0/20:1(11Z)); catalysed by 1-Acyl-sn-glycerol-3-phosphate acyltransferase (AGPAT1)
4. PA(18:0/20:1(11Z)) + Water => DG(18:0/20:1(11Z)/0:0) + Phosphate; catalysed by Phosphatidate phosphatase
5. DG(18:0/20:1(11Z)/0:0) + Oleoyl-CoA => TG(18:0/20:1(11Z)/18:1(9Z)) + Coenzyme A; catalysed by Diacylglycerol O-acyltransferase

Proteins
Glycerol-3-phosphate dehydrogenase [NAD(+)], cytoplasmic (GPD1, Q5EA88)

Metabolites
Coenzyme A; DG(18:0/20:1(11Z)/0:0); Dihydroxyacetone phosphate; Glycerol 3-phosphate; Gondoyl-CoA; Hydrogen Ion; LysoPA(18:0/0:0); NAD; NADH; Oleoyl-CoA; PA(18:0/20:1(11Z)); Phosphate; Stearoyl-CoA; TG(18:0/20:1(11Z)/18:1(9Z)); Water

References
PMID 16305752, PMID 16276094, PMID 11860120, PMID 19393038, PMID 11827942, PMID 12077321